C5-Branched dibasic acid metabolism in Neisseria meningitidis serogroup C (strain 053442)
Subsystem of Path2Models BMID000000141969, a genome-scale metabolic model of Neisseria meningitidis serogroup C (strain 053442). It holds 5 reactions and 9 genes.
The model assigns no subsystems; reactions are grouped by the KEGG pathway of their KEGG reaction, so a group may be only a fragment of its pathway. Arrows are two-way because the pipeline did not curate directions.

1. R03898, EC 4.2.1.35
   H2O + citraconate(2-) <=> D-erythro-3-methylmalate(2-)  (intracellular)
   Genes: NMCC_1159 or NMCC_1161

2. (2R,3S)-3-methylmalate:NAD+ oxidoreductase, EC 1.1.1.85, 1.1.1.n5
   NADH(2-) + CO(2) + 2-oxobutanoate <=> D-erythro-3-methylmalate(2-) + NAD(+)  (intracellular)
   Genes: NMCC_1164

3. (R)-2-Methylmalate hydro-lyase, EC 4.2.1.35
   H2O + citraconate(2-) <=> D-citramalate(2-)  (intracellular)
   Genes: NMCC_1159 or NMCC_1161

4. pyruvate:pyruvate acetaldehydetransferase (decarboxylating), EC 2.2.1.6, 4.1.3.18
   H(+) + 2 pyruvate <=> CO(2) + 2-acetyllactate  (intracellular)
   Genes: NMCC_1479 or NMCC_1480 or MetaCyc_GJ7Z_1477_MONOMER or MetaCyc_GJ7Z_1478_MONOMER

5. Itaconate:CoA ligase (ADP-forming), EC 6.2.1.5
   CoA + itaconate(2-) + ATP <=> itaconyl-CoA(5-) + ADP + phosphate  (intracellular)
   Genes: NMCC_0902 or NMCC_0903